Path2Models BMID000000140292: Valine, leucine and isoleucine biosynthesis
Organism: Monodelphis domestica
6 reactions and 3 genes.
The model assigns no subsystems; reactions are grouped by the KEGG pathway of their KEGG reaction, so a group may be only a fragment of its pathway. Arrows are two-way because the pipeline did not curate directions.

1. L-leucine:NAD+ oxidoreductase (deaminating), EC 1.4.1.9
   H(+) + NADH(2-) + NH4(+) + 4-methyl-2-oxopentanoate <=> L-leucine zwitterion + H2O + NAD(+)  (intracellular)
   Genes: BCAT1
   KEGG R01088

2. L-Leucine:2-oxoglutarate aminotransferase, EC 2.6.1.42, 2.6.1.6, 2.6.1.67
   4-methyl-2-oxopentanoate + L-glutamate <=> L-leucine zwitterion + 2-oxoglutarate  (intracellular)
   Genes: BCAT1
   KEGG R01090

3. L-Valine:2-oxoglutarate aminotransferase, EC 2.6.1.42, 2.6.1.6
   3-methyl-2-oxobutanoate + L-glutamate <=> L-valine zwitterion + 2-oxoglutarate  (intracellular)
   Genes: BCAT1
   KEGG R01214

4. L-Isoleucine:2-oxoglutarate aminotransferase, EC 2.6.1.42, 2.6.1.67
   2-oxoglutarate + L-isoleucine zwitterion <=> (S)-3-methyl-2-oxovalerate + L-glutamate  (intracellular)
   Genes: BCAT1 or LOC100010068 or LOC100032718
   KEGG R02199

5. L-Valine:pyruvate aminotransferase, EC 2.6.1.66
   3-methyl-2-oxobutanoate + L-alanine zwitterion <=> L-valine zwitterion + pyruvate  (intracellular)
   Genes: BCAT1
   KEGG R01215

6. L-Valine:NAD+ oxidoreductase(deaminating), EC 1.4.1.23, 1.4.1.9
   H(+) + NADH(2-) + NH4(+) + 3-methyl-2-oxobutanoate <=> L-valine zwitterion + H2O + NAD(+)  (intracellular)
   Genes: BCAT1
   KEGG R01434

Genes: BCAT1, LOC100010068, LOC100032718